Pathway: Fatty acid metabolism - Alteromonas ulvae
KEGG pathway auv01212
Organism: Alteromonas ulvae (Prokaryotes > Bacteria > other Gammaproteobacteria > Alteromonas)
Genes are placed on KEGG's reference pathway by orthology. The organism may not use every step.
Only part of this genome's gene assignments is listed here.
Class: Pathway map

[Fatty acid biosynthesis, elongation (module M00083, complete in this genome)]
1) Acetyl-[acyl-carrier protein] + Malonyl-[acyl-carrier protein] => Acetoacetyl-[acp]. Acetyl-[acyl-carrier protein] + Malonyl-[acyl-carrier protein] <=> Acetoacetyl-[acp] + CO2 + Acyl-carrier protein (R04355, EC 2.3.1.179, 2.3.1.41). Catalysed by 3-oxoacyl-[acyl-carrier-protein] synthase I: fabB (ACOJR9_12185); 3-oxoacyl-[acyl-carrier-protein] synthase II: fabF (ACOJR9_08535).
2) Acetoacetyl-[acp] => (3R)-3-Hydroxybutanoyl-[acyl-carrier protein]. (3R)-3-Hydroxybutanoyl-[acyl-carrier protein] + NADP+ <=> Acetoacetyl-[acp] + NADPH + H+ (R04533, EC 1.1.1.100). Catalysed by 3-oxoacyl-[acyl-carrier protein] reductase: fabG (ACOJR9_08525).
3) (3R)-3-Hydroxybutanoyl-[acyl-carrier protein] => But-2-enoyl-[acyl-carrier protein]. (3R)-3-Hydroxybutanoyl-[acyl-carrier protein] <=> But-2-enoyl-[acyl-carrier protein] + H2O (R04428, EC 4.2.1.59). Catalysed by 3-hydroxyacyl-[acyl-carrier protein] dehydratase / trans-2-decenoyl-[acyl-carrier protein] isomerase: fabA (ACOJR9_09825); 3-hydroxyacyl-[acyl-carrier-protein] dehydratase: fabZ (ACOJR9_04840).
4) But-2-enoyl-[acyl-carrier protein] => Butyryl-[acp]. Butyryl-[acp] + NAD+ <=> But-2-enoyl-[acyl-carrier protein] + NADH + H+ (R04429, EC 1.3.1.9). Catalysed by enoyl-[acyl-carrier protein] reductase / trans-2-enoyl-CoA reductase (NAD+): fabV (ACOJR9_16150).
5) Butyryl-[acp] + Malonyl-[acyl-carrier protein] => 3-Oxohexanoyl-[acp]. Butyryl-[acp] + Malonyl-[acyl-carrier protein] <=> 3-Oxohexanoyl-[acp] + CO2 + Acyl-carrier protein (R04952, EC 2.3.1.179, 2.3.1.41). Catalysed by 3-oxoacyl-[acyl-carrier-protein] synthase I: fabB; 3-oxoacyl-[acyl-carrier-protein] synthase II: fabF.
6) 3-Oxohexanoyl-[acp] => (3R)-3-Hydroxyhexanoyl-[acyl-carrier protein]. (3R)-3-Hydroxyhexanoyl-[acyl-carrier protein] + NADP+ <=> 3-Oxohexanoyl-[acp] + NADPH + H+ (R04953, EC 1.1.1.100). Catalysed by 3-oxoacyl-[acyl-carrier protein] reductase: fabG.
7) (3R)-3-Hydroxyhexanoyl-[acyl-carrier protein] => trans-Hex-2-enoyl-[acp]. (3R)-3-Hydroxyhexanoyl-[acyl-carrier protein] <=> trans-Hex-2-enoyl-[acp] + H2O (R04954, EC 4.2.1.59). Catalysed by 3-hydroxyacyl-[acyl-carrier protein] dehydratase / trans-2-decenoyl-[acyl-carrier protein] isomerase: fabA; 3-hydroxyacyl-[acyl-carrier-protein] dehydratase: fabZ.
8) trans-Hex-2-enoyl-[acp] => Hexanoyl-[acp]. Hexanoyl-[acp] + NAD+ <=> trans-Hex-2-enoyl-[acp] + NADH + H+ (R04955, EC 1.3.1.9). Catalysed by enoyl-[acyl-carrier protein] reductase / trans-2-enoyl-CoA reductase (NAD+): fabV.
9) Hexanoyl-[acp] + Malonyl-[acyl-carrier protein] => 3-Oxooctanoyl-[acp]. Hexanoyl-[acp] + Malonyl-[acyl-carrier protein] <=> 3-Oxooctanoyl-[acp] + CO2 + Acyl-carrier protein (R04957, EC 2.3.1.179, 2.3.1.41). Catalysed by 3-oxoacyl-[acyl-carrier-protein] synthase I: fabB; 3-oxoacyl-[acyl-carrier-protein] synthase II: fabF.
10) 3-Oxooctanoyl-[acp] => (3R)-3-Hydroxyoctanoyl-[acyl-carrier protein]. (3R)-3-Hydroxyoctanoyl-[acyl-carrier protein] + NADP+ <=> 3-Oxooctanoyl-[acp] + NADPH + H+ (R04536, EC 1.1.1.100). Catalysed by 3-oxoacyl-[acyl-carrier protein] reductase: fabG.
11) (3R)-3-Hydroxyoctanoyl-[acyl-carrier protein] => trans-Oct-2-enoyl-[acp]. (3R)-3-Hydroxyoctanoyl-[acyl-carrier protein] <=> trans-Oct-2-enoyl-[acp] + H2O (R04537, EC 4.2.1.59). Catalysed by 3-hydroxyacyl-[acyl-carrier protein] dehydratase / trans-2-decenoyl-[acyl-carrier protein] isomerase: fabA; 3-hydroxyacyl-[acyl-carrier-protein] dehydratase: fabZ.
12) trans-Oct-2-enoyl-[acp] => Octanoyl-[acp]. Octanoyl-[acp] + NAD+ <=> trans-Oct-2-enoyl-[acp] + NADH + H+ (R04958, EC 1.3.1.9). Catalysed by enoyl-[acyl-carrier protein] reductase / trans-2-enoyl-CoA reductase (NAD+): fabV.
13) Octanoyl-[acp] + Malonyl-[acyl-carrier protein] => 3-Oxodecanoyl-[acp]. Octanoyl-[acp] + Malonyl-[acyl-carrier protein] <=> 3-Oxodecanoyl-[acp] + CO2 + Acyl-carrier protein (R04960, EC 2.3.1.179, 2.3.1.41). Catalysed by 3-oxoacyl-[acyl-carrier-protein] synthase I: fabB; 3-oxoacyl-[acyl-carrier-protein] synthase II: fabF.
14) 3-Oxodecanoyl-[acp] => (3R)-3-Hydroxydecanoyl-[acyl-carrier protein]. (3R)-3-Hydroxydecanoyl-[acyl-carrier protein] + NADP+ <=> 3-Oxodecanoyl-[acp] + NADPH (R04534, EC 1.1.1.100). Catalysed by 3-oxoacyl-[acyl-carrier protein] reductase: fabG.
15) (3R)-3-Hydroxydecanoyl-[acyl-carrier protein] => trans-Dec-2-enoyl-[acp]. (3R)-3-Hydroxydecanoyl-[acyl-carrier protein] <=> trans-Dec-2-enoyl-[acp] + H2O (R04535, EC 4.2.1.59). Catalysed by 3-hydroxyacyl-[acyl-carrier protein] dehydratase / trans-2-decenoyl-[acyl-carrier protein] isomerase: fabA; 3-hydroxyacyl-[acyl-carrier-protein] dehydratase: fabZ.
16) trans-Dec-2-enoyl-[acp] => Decanoyl-[acp]. Decanoyl-[acp] + NAD+ <=> trans-Dec-2-enoyl-[acp] + NADH + H+ (R04961, EC 1.3.1.9). Catalysed by enoyl-[acyl-carrier protein] reductase / trans-2-enoyl-CoA reductase (NAD+): fabV.
17) Decanoyl-[acp] + Malonyl-[acyl-carrier protein] => 3-Oxododecanoyl-[acp]. Decanoyl-[acp] + Malonyl-[acyl-carrier protein] <=> 3-Oxododecanoyl-[acp] + CO2 + Acyl-carrier protein (R04963, EC 2.3.1.179, 2.3.1.41). Catalysed by 3-oxoacyl-[acyl-carrier-protein] synthase I: fabB; 3-oxoacyl-[acyl-carrier-protein] synthase II: fabF.
18) 3-Oxododecanoyl-[acp] => (3R)-3-Hydroxydodecanoyl-[acyl-carrier protein]. (3R)-3-Hydroxydodecanoyl-[acyl-carrier protein] + NADP+ <=> 3-Oxododecanoyl-[acp] + NADPH + H+ (R04964, EC 1.1.1.100). Catalysed by 3-oxoacyl-[acyl-carrier protein] reductase: fabG.
19) (3R)-3-Hydroxydodecanoyl-[acyl-carrier protein] => trans-Dodec-2-enoyl-[acp]. (3R)-3-Hydroxydodecanoyl-[acyl-carrier protein] <=> trans-Dodec-2-enoyl-[acp] + H2O (R04965, EC 4.2.1.59). Catalysed by 3-hydroxyacyl-[acyl-carrier protein] dehydratase / trans-2-decenoyl-[acyl-carrier protein] isomerase: fabA; 3-hydroxyacyl-[acyl-carrier-protein] dehydratase: fabZ.
20) trans-Dodec-2-enoyl-[acp] => Dodecanoyl-[acyl-carrier protein]. Dodecanoyl-[acyl-carrier protein] + NAD+ <=> trans-Dodec-2-enoyl-[acp] + NADH + H+ (R04724, EC 1.3.1.9). Catalysed by enoyl-[acyl-carrier protein] reductase / trans-2-enoyl-CoA reductase (NAD+): fabV.
21) Dodecanoyl-[acyl-carrier protein] + Malonyl-[acyl-carrier protein] => 3-Oxotetradecanoyl-[acp]. Dodecanoyl-[acyl-carrier protein] + Malonyl-[acyl-carrier protein] <=> 3-Oxotetradecanoyl-[acp] + CO2 + Acyl-carrier protein (R04726, EC 2.3.1.179, 2.3.1.41). Catalysed by 3-oxoacyl-[acyl-carrier-protein] synthase I: fabB; 3-oxoacyl-[acyl-carrier-protein] synthase II: fabF.
22) 3-Oxotetradecanoyl-[acp] => (3R)-3-Hydroxytetradecanoyl-[acyl-carrier protein]. (3R)-3-Hydroxytetradecanoyl-[acyl-carrier protein] + NADP+ <=> 3-Oxotetradecanoyl-[acp] + NADPH + H+ (R04566, EC 1.1.1.100). Catalysed by 3-oxoacyl-[acyl-carrier protein] reductase: fabG.
23) (3R)-3-Hydroxytetradecanoyl-[acyl-carrier protein] => trans-Tetradec-2-enoyl-[acp]. (3R)-3-Hydroxytetradecanoyl-[acyl-carrier protein] <=> trans-Tetradec-2-enoyl-[acp] + H2O (R04568, EC 4.2.1.59). Catalysed by 3-hydroxyacyl-[acyl-carrier protein] dehydratase / trans-2-decenoyl-[acyl-carrier protein] isomerase: fabA; 3-hydroxyacyl-[acyl-carrier-protein] dehydratase: fabZ.
24) trans-Tetradec-2-enoyl-[acp] => Tetradecanoyl-[acp]. Tetradecanoyl-[acp] + NAD+ <=> trans-Tetradec-2-enoyl-[acp] + NADH + H+ (R04966, EC 1.3.1.9). Catalysed by enoyl-[acyl-carrier protein] reductase / trans-2-enoyl-CoA reductase (NAD+): fabV.
25) Tetradecanoyl-[acp] + Malonyl-[acyl-carrier protein] => 3-Oxohexadecanoyl-[acp]. Tetradecanoyl-[acp] + Malonyl-[acyl-carrier protein] <=> 3-Oxohexadecanoyl-[acp] + CO2 + Acyl-carrier protein (R04968, EC 2.3.1.179, 2.3.1.41). Catalysed by 3-oxoacyl-[acyl-carrier-protein] synthase I: fabB; 3-oxoacyl-[acyl-carrier-protein] synthase II: fabF.
26) 3-Oxohexadecanoyl-[acp] => (3R)-3-Hydroxypalmitoyl-[acyl-carrier protein]. (3R)-3-Hydroxypalmitoyl-[acyl-carrier protein] + NADP+ <=> 3-Oxohexadecanoyl-[acp] + NADPH + H+ (R04543, EC 1.1.1.100). Catalysed by 3-oxoacyl-[acyl-carrier protein] reductase: fabG.
27) (3R)-3-Hydroxypalmitoyl-[acyl-carrier protein] => trans-Hexadec-2-enoyl-[acp]. (3R)-3-Hydroxypalmitoyl-[acyl-carrier protein] <=> trans-Hexadec-2-enoyl-[acp] + H2O (R04544, EC 4.2.1.59). Catalysed by 3-hydroxyacyl-[acyl-carrier protein] dehydratase / trans-2-decenoyl-[acyl-carrier protein] isomerase: fabA; 3-hydroxyacyl-[acyl-carrier-protein] dehydratase: fabZ.
28) trans-Hexadec-2-enoyl-[acp] => Hexadecanoyl-[acp]. Hexadecanoyl-[acp] + NAD+ <=> trans-Hexadec-2-enoyl-[acp] + NADH + H+ (R04969, EC 1.3.1.9). Catalysed by enoyl-[acyl-carrier protein] reductase / trans-2-enoyl-CoA reductase (NAD+): fabV.

[beta-Oxidation (module M00087, complete in this genome)]
1) Palmitoyl-CoA => trans-Hexadec-2-enoyl-CoA. Palmitoyl-CoA + FAD <=> trans-Hexadec-2-enoyl-CoA + FADH2 (R01279, EC 1.3.8.7, 1.3.8.8). Catalysed by acyl-CoA dehydrogenase: ACOJR9_00970, ACOJR9_11255; long-chain-acyl-CoA dehydrogenase: ACOJR9_15595.
2) trans-Hexadec-2-enoyl-CoA <=> (S)-3-Hydroxyhexadecanoyl-CoA. (S)-3-Hydroxyhexadecanoyl-CoA <=> trans-Hexadec-2-enoyl-CoA + H2O (R04738, EC 4.2.1.17). Catalysed by 3-hydroxyacyl-CoA dehydrogenase / enoyl-CoA hydratase / 3-hydroxybutyryl-CoA epimerase: fadJ (ACOJR9_05995); 3-hydroxyacyl-CoA dehydrogenase / enoyl-CoA hydratase / 3-hydroxybutyryl-CoA epimerase / enoyl-CoA isomerase: fadB (ACOJR9_02915).
3) (S)-3-Hydroxyhexadecanoyl-CoA <=> 3-Oxopalmitoyl-CoA. (S)-3-Hydroxyhexadecanoyl-CoA + NAD+ <=> 3-Oxopalmitoyl-CoA + NADH + H+ (R04737, EC 1.1.1.35). Catalysed by 3-hydroxyacyl-CoA dehydrogenase / enoyl-CoA hydratase / 3-hydroxybutyryl-CoA epimerase: fadJ; 3-hydroxyacyl-CoA dehydrogenase / enoyl-CoA hydratase / 3-hydroxybutyryl-CoA epimerase / enoyl-CoA isomerase: fadB; 3-hydroxyacyl-CoA dehydrogenase: ACOJR9_11225.
4) 3-Oxopalmitoyl-CoA <=> Tetradecanoyl-CoA + Acetyl-CoA. Tetradecanoyl-CoA + Acetyl-CoA <=> CoA + 3-Oxopalmitoyl-CoA (R03991, EC 2.3.1.16). Catalysed by acetyl-CoA acyltransferase: fadA (ACOJR9_02910), fadI (ACOJR9_05990), ACOJR9_11220.
5) Tetradecanoyl-CoA => trans-Tetradec-2-enoyl-CoA. Tetradecanoyl-CoA + FAD <=> trans-Tetradec-2-enoyl-CoA + FADH2 (R03990, EC 1.3.8.7, 1.3.8.8). Catalysed by acyl-CoA dehydrogenase: ACOJR9_00970, ACOJR9_11255; long-chain-acyl-CoA dehydrogenase: ACOJR9_15595.
6) trans-Tetradec-2-enoyl-CoA <=> (S)-3-Hydroxytetradecanoyl-CoA. (S)-3-Hydroxytetradecanoyl-CoA <=> trans-Tetradec-2-enoyl-CoA + H2O (R04740, EC 4.2.1.17). Catalysed by 3-hydroxyacyl-CoA dehydrogenase / enoyl-CoA hydratase / 3-hydroxybutyryl-CoA epimerase: fadJ; 3-hydroxyacyl-CoA dehydrogenase / enoyl-CoA hydratase / 3-hydroxybutyryl-CoA epimerase / enoyl-CoA isomerase: fadB.
7) (S)-3-Hydroxytetradecanoyl-CoA <=> 3-Oxotetradecanoyl-CoA. (S)-3-Hydroxytetradecanoyl-CoA + NAD+ <=> 3-Oxotetradecanoyl-CoA + NADH (R04739, EC 1.1.1.35). Catalysed by 3-hydroxyacyl-CoA dehydrogenase / enoyl-CoA hydratase / 3-hydroxybutyryl-CoA epimerase: fadJ; 3-hydroxyacyl-CoA dehydrogenase / enoyl-CoA hydratase / 3-hydroxybutyryl-CoA epimerase / enoyl-CoA isomerase: fadB; 3-hydroxyacyl-CoA dehydrogenase: ACOJR9_11225.
8) 3-Oxotetradecanoyl-CoA <=> Lauroyl-CoA + Acetyl-CoA. Lauroyl-CoA + Acetyl-CoA <=> CoA + 3-Oxotetradecanoyl-CoA (R03858, EC 2.3.1.16). Catalysed by acetyl-CoA acyltransferase: fadA, fadI, ACOJR9_11220.
9) Lauroyl-CoA => 2-trans-Dodecenoyl-CoA. Lauroyl-CoA + FAD <=> 2-trans-Dodecenoyl-CoA + FADH2 (R03857, EC 1.3.8.7, 1.3.8.8). Catalysed by acyl-CoA dehydrogenase: ACOJR9_00970, ACOJR9_11255; long-chain-acyl-CoA dehydrogenase: ACOJR9_15595.
10) 2-trans-Dodecenoyl-CoA <=> (S)-3-Hydroxydodecanoyl-CoA. (S)-3-Hydroxydodecanoyl-CoA <=> 2-trans-Dodecenoyl-CoA + H2O (R04170, EC 4.2.1.17). Catalysed by 3-hydroxyacyl-CoA dehydrogenase / enoyl-CoA hydratase / 3-hydroxybutyryl-CoA epimerase: fadJ; 3-hydroxyacyl-CoA dehydrogenase / enoyl-CoA hydratase / 3-hydroxybutyryl-CoA epimerase / enoyl-CoA isomerase: fadB.
11) (S)-3-Hydroxydodecanoyl-CoA <=> 3-Oxododecanoyl-CoA. (S)-3-Hydroxydodecanoyl-CoA + NAD+ <=> 3-Oxododecanoyl-CoA + NADH + H+ (R04741, EC 1.1.1.35). Catalysed by 3-hydroxyacyl-CoA dehydrogenase / enoyl-CoA hydratase / 3-hydroxybutyryl-CoA epimerase: fadJ; 3-hydroxyacyl-CoA dehydrogenase / enoyl-CoA hydratase / 3-hydroxybutyryl-CoA epimerase / enoyl-CoA isomerase: fadB; 3-hydroxyacyl-CoA dehydrogenase: ACOJR9_11225.
12) 3-Oxododecanoyl-CoA <=> Decanoyl-CoA + Acetyl-CoA. Decanoyl-CoA + Acetyl-CoA <=> CoA + 3-Oxododecanoyl-CoA (R04742, EC 2.3.1.16). Catalysed by acetyl-CoA acyltransferase: fadA, fadI, ACOJR9_11220.
13) Decanoyl-CoA => trans-Dec-2-enoyl-CoA. Decanoyl-CoA + FAD <=> trans-Dec-2-enoyl-CoA + FADH2 (R04754, EC 1.3.8.7, 1.3.8.8). Catalysed by acyl-CoA dehydrogenase: ACOJR9_00970, ACOJR9_11255; long-chain-acyl-CoA dehydrogenase: ACOJR9_15595.
14) trans-Dec-2-enoyl-CoA <=> (S)-Hydroxydecanoyl-CoA. (S)-Hydroxydecanoyl-CoA <=> trans-Dec-2-enoyl-CoA + H2O (R04744, EC 4.2.1.17). Catalysed by 3-hydroxyacyl-CoA dehydrogenase / enoyl-CoA hydratase / 3-hydroxybutyryl-CoA epimerase: fadJ; 3-hydroxyacyl-CoA dehydrogenase / enoyl-CoA hydratase / 3-hydroxybutyryl-CoA epimerase / enoyl-CoA isomerase: fadB.
15) (S)-Hydroxydecanoyl-CoA <=> 3-Oxodecanoyl-CoA. (S)-Hydroxydecanoyl-CoA + NAD+ <=> 3-Oxodecanoyl-CoA + NADH + H+ (R04743, EC 1.1.1.35). Catalysed by 3-hydroxyacyl-CoA dehydrogenase: ACOJR9_11225.
16) 3-Oxodecanoyl-CoA <=> Octanoyl-CoA + Acetyl-CoA. Octanoyl-CoA + Acetyl-CoA <=> CoA + 3-Oxodecanoyl-CoA (R03778, EC 2.3.1.16). Catalysed by acetyl-CoA acyltransferase: fadA, fadI, ACOJR9_11220.
17) Octanoyl-CoA => trans-Oct-2-enoyl-CoA. Octanoyl-CoA + FAD <=> trans-Oct-2-enoyl-CoA + FADH2 (R03777, EC 1.3.8.7, 1.3.8.8). Catalysed by acyl-CoA dehydrogenase: ACOJR9_00970, ACOJR9_11255; long-chain-acyl-CoA dehydrogenase: ACOJR9_15595.
18) trans-Oct-2-enoyl-CoA <=> (S)-3-Hydroxyoctanoyl-CoA. (S)-3-Hydroxyoctanoyl-CoA <=> trans-Oct-2-enoyl-CoA + H2O (R04746, EC 4.2.1.17). Catalysed by 3-hydroxyacyl-CoA dehydrogenase / enoyl-CoA hydratase / 3-hydroxybutyryl-CoA epimerase: fadJ; 3-hydroxyacyl-CoA dehydrogenase / enoyl-CoA hydratase / 3-hydroxybutyryl-CoA epimerase / enoyl-CoA isomerase: fadB.
19) (S)-3-Hydroxyoctanoyl-CoA <=> 3-Oxooctanoyl-CoA. (S)-3-Hydroxyoctanoyl-CoA + NAD+ <=> 3-Oxooctanoyl-CoA + NADH + H+ (R04745, EC 1.1.1.35). Catalysed by 3-hydroxyacyl-CoA dehydrogenase / enoyl-CoA hydratase / 3-hydroxybutyryl-CoA epimerase: fadJ; 3-hydroxyacyl-CoA dehydrogenase / enoyl-CoA hydratase / 3-hydroxybutyryl-CoA epimerase / enoyl-CoA isomerase: fadB; 3-hydroxyacyl-CoA dehydrogenase: ACOJR9_11225.
20) 3-Oxooctanoyl-CoA <=> Hexanoyl-CoA + Acetyl-CoA. Hexanoyl-CoA + Acetyl-CoA <=> CoA + 3-Oxooctanoyl-CoA (R04747, EC 2.3.1.16). Catalysed by acetyl-CoA acyltransferase: fadA, fadI, ACOJR9_11220.
21) Hexanoyl-CoA => trans-Hex-2-enoyl-CoA. Hexanoyl-CoA + FAD <=> trans-Hex-2-enoyl-CoA + FADH2 (R04751, EC 1.3.8.7, 1.3.8.8). Catalysed by acyl-CoA dehydrogenase: ACOJR9_00970, ACOJR9_11255; long-chain-acyl-CoA dehydrogenase: ACOJR9_15595.
22) trans-Hex-2-enoyl-CoA <=> (S)-Hydroxyhexanoyl-CoA. (S)-Hydroxyhexanoyl-CoA <=> trans-Hex-2-enoyl-CoA + H2O (R04749, EC 4.2.1.17). Catalysed by 3-hydroxyacyl-CoA dehydrogenase / enoyl-CoA hydratase / 3-hydroxybutyryl-CoA epimerase: fadJ; 3-hydroxyacyl-CoA dehydrogenase / enoyl-CoA hydratase / 3-hydroxybutyryl-CoA epimerase / enoyl-CoA isomerase: fadB.
23) (S)-Hydroxyhexanoyl-CoA <=> 3-Oxohexanoyl-CoA. (S)-Hydroxyhexanoyl-CoA + NAD+ <=> 3-Oxohexanoyl-CoA + NADH + H+ (R04748, EC 1.1.1.35). Catalysed by 3-hydroxyacyl-CoA dehydrogenase / enoyl-CoA hydratase / 3-hydroxybutyryl-CoA epimerase: fadJ; 3-hydroxyacyl-CoA dehydrogenase / enoyl-CoA hydratase / 3-hydroxybutyryl-CoA epimerase / enoyl-CoA isomerase: fadB; 3-hydroxyacyl-CoA dehydrogenase: ACOJR9_11225.
24) 3-Oxohexanoyl-CoA <=> Butanoyl-CoA + Acetyl-CoA. Acetyl-CoA + Butanoyl-CoA <=> CoA + 3-Oxohexanoyl-CoA (R01177, EC 2.3.1.16, 2.3.1.9). Catalysed by acetyl-CoA C-acetyltransferase: ACOJR9_08310; acetyl-CoA acyltransferase: fadA, fadI, ACOJR9_11220.
25) Butanoyl-CoA <=> Crotonoyl-CoA. Butanoyl-CoA + FAD <=> FADH2 + Crotonoyl-CoA (R01175, EC 1.3.8.7). Catalysed by acyl-CoA dehydrogenase: ACOJR9_00970, ACOJR9_11255.
26) Crotonoyl-CoA <=> (S)-3-Hydroxybutanoyl-CoA. (S)-3-Hydroxybutanoyl-CoA <=> Crotonoyl-CoA + H2O (R03026, EC 4.2.1.17). Catalysed by 3-hydroxyacyl-CoA dehydrogenase / enoyl-CoA hydratase / 3-hydroxybutyryl-CoA epimerase: fadJ; 3-hydroxyacyl-CoA dehydrogenase / enoyl-CoA hydratase / 3-hydroxybutyryl-CoA epimerase / enoyl-CoA isomerase: fadB.
27) (S)-3-Hydroxybutanoyl-CoA <=> Acetoacetyl-CoA. (S)-3-Hydroxybutanoyl-CoA + NAD+ <=> Acetoacetyl-CoA + NADH + H+ (R01975, EC 1.1.1.35). Catalysed by 3-hydroxyacyl-CoA dehydrogenase / enoyl-CoA hydratase / 3-hydroxybutyryl-CoA epimerase: fadJ; 3-hydroxyacyl-CoA dehydrogenase / enoyl-CoA hydratase / 3-hydroxybutyryl-CoA epimerase / enoyl-CoA isomerase: fadB; 3-hydroxyacyl-CoA dehydrogenase: ACOJR9_11225.
28) Acetoacetyl-CoA <=> Acetyl-CoA. 2 Acetyl-CoA <=> CoA + Acetoacetyl-CoA (R00238, EC 2.3.1.16, 2.3.1.9). Catalysed by acetyl-CoA C-acetyltransferase: ACOJR9_08310; acetyl-CoA acyltransferase: fadA, fadI, ACOJR9_11220.

[Fatty acid biosynthesis, initiation (module M00082, complete in this genome)]
1) Acetyl-CoA => Malonyl-CoA. ATP + Acetyl-CoA + HCO3- <=> ADP + Orthophosphate + Malonyl-CoA (R00742, EC 6.4.1.2). Catalysed by acetyl-CoA carboxylase, biotin carboxylase subunit: accC (ACOJR9_18070); acetyl-CoA carboxylase carboxyl transferase subunit alpha: accA (ACOJR9_04865); acetyl-CoA carboxylase carboxyl transferase subunit beta: accD (ACOJR9_12150); acetyl-CoA carboxylase biotin carboxyl carrier protein: accB (ACOJR9_18065).
2) Malonyl-CoA => Malonyl-[acyl-carrier protein]. Malonyl-CoA + Acyl-carrier protein <=> CoA + Malonyl-[acyl-carrier protein] (R01626, EC 2.3.1.39). Catalysed by [acyl-carrier-protein] S-malonyltransferase: fabD (ACOJR9_08520).
3) From the substrate of step 1: Acetyl-CoA => Acetyl-[acyl-carrier protein]. Reaction R01624.
4) Acetyl-[acyl-carrier protein] + Malonyl-[acyl-carrier protein] => Acetoacetyl-[acp]. Reaction R04355 (fabB, fabF), as in step 1 of module M00083.
  Alternative to steps 3-4: Acetyl-CoA + Malonyl-[acyl-carrier protein] => Acetoacetyl-[acp]. Acetyl-CoA + Malonyl-[acyl-carrier protein] <=> Acetoacetyl-[acp] + CoA + CO2 (R10707, EC 2.3.1.180). Catalysed by 3-oxoacyl-[acyl-carrier-protein] synthase III: ACOJR9_08515.

[Further reactions]
  Hexadecanoic acid => Palmitoyl-CoA. ATP + Hexadecanoic acid + CoA <=> AMP + Palmitoyl-CoA + Diphosphate (R01280, EC 6.2.1.3). Catalysed by long-chain-fatty-acid---CoA ligase: ACOJR9_03545, ACOJR9_11455, fadD (ACOJR9_12410).
  Hexadecanoyl-[acp] => 3-Oxostearoyl-[acp]. Hexadecanoyl-[acp] + Malonyl-[acyl-carrier protein] <=> 3-Oxostearoyl-[acp] + Acyl-carrier protein + CO2 (R07762, EC 2.3.1.179, 2.3.1.41). Catalysed by 3-oxoacyl-[acyl-carrier-protein] synthase I: fabB; 3-oxoacyl-[acyl-carrier-protein] synthase II: fabF.
  3-Oxostearoyl-[acp] => (3R)-3-Hydroxyoctadecanoyl-[acyl-carrier protein]. 3-Oxostearoyl-[acp] + NADPH + H+ <=> (3R)-3-Hydroxyoctadecanoyl-[acyl-carrier protein] + NADP+ (R07763, EC 1.1.1.100). Catalysed by 3-oxoacyl-[acyl-carrier protein] reductase: fabG.
  (3R)-3-Hydroxyoctadecanoyl-[acyl-carrier protein] => (2E)-Octadecenoyl-[acp]. (3R)-3-Hydroxyoctadecanoyl-[acyl-carrier protein] <=> (2E)-Octadecenoyl-[acp] + H2O (R07764, EC 2.3.1.-, 4.2.1.-). Catalysed by 3-hydroxyacyl-[acyl-carrier-protein] dehydratase: fabZ.
  Links Stearoyl-CoA and Oleoyl-CoA. Stearoyl-CoA + 2 Ferrocytochrome b5 + Oxygen + 2 H+ <=> Oleoyl-CoA + 2 Ferricytochrome b5 + 2 H2O (R02222, EC 1.14.19.1). Catalysed by stearoyl-CoA desaturase (Delta-9 desaturase): ACOJR9_15785.

[Modules complete in this genome]
  beta-Oxidation, acyl-CoA synthesis (M00086)
  Fatty acid biosynthesis, initiation (M00082)
  Fatty acid biosynthesis, elongation (M00083)
  beta-Oxidation (M00087)
